A KEGG organism pathway
Organism: Geobacillus sp. WCH70 (Prokaryotes > Bacteria > Bacilli > Geobacillus)
The steps and any description are KEGG's general ones. This genome's genes are matched to them by orthology.

Reactions
  L-Glutamate => L-Glutamyl 5-phosphate. ATP + L-Glutamate <=> ADP + L-Glutamyl 5-phosphate (R00239, EC 2.7.2.11). Catalysed by glutamate 5-kinase: GWCH70_2016.
  L-Glutamyl 5-phosphate => L-Glutamate 5-semialdehyde. L-Glutamate 5-semialdehyde + Orthophosphate + NADP+ <=> L-Glutamyl 5-phosphate + NADPH + H+ (R03313, EC 1.2.1.41). Catalysed by glutamate-5-semialdehyde dehydrogenase: GWCH70_2017.

Compounds on the reference map, across all species
CoA; L-Glutamate; Malonyl-CoA; L-Cysteine; L-Proline; Pantetheine; Pantetheine 4'-phosphate; L-Glutamate 5-semialdehyde; L-Glutamyl 5-phosphate; (S)-1-Pyrroline-5-carboxylate; Thienamycin; (5R)-Carbapen-2-em-3-carboxylate; Epithienamycin E; (2S,5S)-trans-Carboxymethylproline; (3S,5S)-Carbapenam-3-carboxylic acid; 8-Dehydroxythienamycin; Northienamycin; OA-6129 B1; OA-6129 B2; N-Acetylthienamycin; Epithienamycin F; OA-6129 A; OA-6129 C; MM 4550; Deacetylepithienamycin F; C20817; C20818; C20819; 2,3-Dihydrothienamycin; C20821; C20822; C20823

This pathway is Carbapenem biosynthesis - Geobacillus sp. WCH70.
KEGG pathway gwc00332
Class: Metabolism > Biosynthesis of other secondary metabolites

Carbapenems are broad-spectrum beta-lactam antibiotics, which are often considered as the antibiotics of last resort. A naturally occurring carbapenem, thienamycin, was first discovered in Streptomyces cattleya. This diagram shows how a simple carbapenem, carbapenem-3-carboxylate, is synthesized from malonyl-CoA and pyrroline-5-carboxylate. For structurally complex carbapenems, such as thienamycin, olivanic acid, epi-thienamycin and carbapenems of the OA-6129 group, uncertainty remains about the mechanism and timing for the inversion of the C-5 carbapenam bridgehead, the desaturation of the C-2/C-3 bond and the attachment of the C-2 and C-6 side chains.

Related pathways
  Arginine and proline metabolism
